Alanine and Aspartate Metabolism in bacterium LF 3
Subsystem of EMBL GEMs bacterium LF 3, a genome-scale metabolic model of bacterium LF 3. It holds 7 reactions and 9 genes.
The model file names no subsystems; reactions are grouped by the subsystem or pathway that their identifiers have in BiGG, VMH, KEGG or MetaCyc, so a group may be only a fragment of its pathway.

1. Alanine racemase (ALAR), EC 5.1.1.1
   L-Alanine <-> D-Alanine  (cytosol)
   Genes: WP_032089667.1

2. L-alanine transaminase (ALATA_L), EC 2.6.1.2
   2-Oxoglutarate + L-Alanine <-> L-Glutamate + Pyruvate  (cytosol)
   Genes: WP_032090856.1

3. Aspartate transaminase (ASPTA), EC 2.6.1.1
   2-Oxoglutarate + L-Aspartate <-> L-Glutamate + Oxaloacetate  (cytosol)
   Genes: WP_032090181.1 or WP_032090428.1 or WP_032091324.1

4. L-asparaginase (ASNNpp), EC 3.5.1.38
   L-Asparagine + H2O -> L-Aspartate + Ammonium  (periplasm)
   Genes: WP_032090426.1

5. L-asparaginase (ASNN), EC 3.5.1.38
   L-Asparagine + H2O -> L-Aspartate + Ammonium  (cytosol)
   Genes: WP_032090426.1

6. Asparagine synthase (glutamine-hydrolysing) (ASNS1), EC 6.3.5.4
   L-Aspartate + ATP + L-Glutamine + H2O -> AMP + L-Asparagine + L-Glutamate + H+ + Diphosphate  (cytosol)
   Genes: WP_032089660.1 or WP_032090765.1

7. Asparagine synthetase (ASNS2), EC 6.3.1.1
   L-Aspartate + ATP + Ammonium -> AMP + L-Asparagine + H+ + Diphosphate  (cytosol)
   Genes: WP_032090426.1 or WP_032091320.1